modelSCE_Glucoseoxidase (edkerk/pcSecYeastSpecies): Reactions with no subsystem (part 84 of 128)
Organism: Saccharomyces cerevisiae S288C
21269 reactions and 874 genes.

- 3 H2O + YOR311C_M9_misf_G2 → 3 D-mannose + YOR311C_M9_misf_G3 in the endoplasmic reticulum. YOR311C_M9_ERNG_FL_NG_Htm1p_Pdi1P complex ER demanosylation, no gene assigned.
- YOR311C_M9_misf_G3 → YOR311C_M9_misf_G4 in the endoplasmic reticulum. YOR311C M9 GPImisfoldII, no gene assigned.
- YOR311C_M9_misf_G4 → YOR311C_M9_misf_G5 in the endoplasmic reticulum. YOR311C M9 sec Cue1p Ubc6p Ubc7p Hrd1p Hrd3p Der1p complex, no gene assigned.
- YOR311C_M9_misf_G4 → YOR311C_M9_misf_G5 in the endoplasmic reticulum. YOR311C M9 ERADM2 sec Cue1p Ubc6p Ubc7p Doa10p complex, no gene assigned.
- YOR311C_M9_misf → YOR311C_M9_misf2 in the endoplasmic reticulum. YOR311C M9 cycle accumulation, no gene assigned.
- 70 H2O + 70 ATP + YOR311C_M9_misf2 → 70 H+ + 70 phosphate + 70 ADP + YOR311C_M9_misfolding_acc in the endoplasmic reticulum. YOR311C M9 cycle accumulation sec acc kar2p complex, no gene assigned.
- YOR317W_peptide → YOR317W_folding in the cytoplasm. YOR317W folding into c, no gene assigned.
- YOR317W_folding → YOR317W_misfolding in the cytoplasm. YOR317W Misfolding, no gene assigned.
- YOR317W_misfolding → YOR317W_subunit in the cytoplasm. YOR317W Misfolding, no gene assigned.
- 910 H2O + 910 ATP + YOR317W_subunit → 910 H+ + 910 phosphate + 43 L-glutamate + 14 L-methionine + 43 L-alanine + 24 L-glutamine + 910 ADP + 38 L-aspartate + 55 L-glycine + 20 L-arginine + 37 L-asparagine + 43 L-serine + 13 L-cysteine + 16 L-histidine + 47 L-isoleucine + 25 L-proline + 43 L-threonine + 10 L-tryptophan + 27 L-tyrosine + 63 L-leucine + 62 L-lysine + 24 L-phenylalanine + 54 L-valine in the cytoplasm. r_YOR317W_subunit_degradation, no gene assigned.
- YOR321W_peptide → YOR321W_translocate_1 in the cytoplasm. YOR321W_Post_translation_PSTA_sec_RAC_complex, no gene assigned.
- H2O + ATP + YOR321W_translocate_1 → H+ + phosphate + ADP + YOR321W_translocate_2 in the cytoplasm. YOR321W_Post_translation_PSTA_sec_Ssa1_Ydj1_Snl1_complex, no gene assigned.
- YOR321W_translocate_2 → YOR321W_translocate_3 in the cytoplasm. YOR321W_Post_translation_PSTA_sec_SEC61SEC63C_complex, no gene assigned.
- 3 Glucose(3)Mannose(9)GlucoseNAc(2)-PP-dolichol + YOR321W → 3 dolichyl phosphate + YOR321W_G3M9 in the endoplasmic reticulum. YOR321W_ERNG_NG_OSTC_complex ER N-glycosylation, no gene assigned.
- 3 H2O + YOR321W_G3M9 → 3 D-glucose + YOR321W_G2M9 in the endoplasmic reticulum. YOR321W_ERNG_FLI_NG_Cwh41p_complex ER Glycan trimming I, no gene assigned.
- 3 H2O + YOR321W_G2M9 → 3 D-glucose + YOR321W_G1M9 in the endoplasmic reticulum. YOR321W_ERNG_FLII_NG_Rot2p_complex ER Glycan trimming II, no gene assigned.
- 3 H2O + YOR321W_G1M9 → 3 D-glucose + YOR321W_M9 in the endoplasmic reticulum. YOR321W_ERNG_FLIII_NG_Rot2p_complex ER Glycan trimming III, no gene assigned.
- 3 H2O + YOR321W_M9 → 3 D-mannose + YOR321W_M8 in the endoplasmic reticulum. YOR321W_ERNG_FLIV_NG_Mns1p_complex ER demanosylation I, no gene assigned.
- H2O + GTP + YOR321W_M8 → H+ + phosphate + GDP + YOR321W_M8_COP_coated in the endoplasmic reticulum. YOR321W_M8_COPII_TransM_ERGL1B_sec_Sec12p_Sar1p_Sec23p_Sec24p_Bet1p_Bos1p_complex Pre budding complex forming for soluble proteins, no gene assigned.
- 19 H2O + 19 ATP + YOR321W_M9 → 19 H+ + 19 phosphate + 19 ADP + YOR321W_M9_misf in the endoplasmic reticulum. YOR321W M9 ERAD misfold sec Kar2p complex, no gene assigned.
- YOR321W_M9_misf → YOR321W_M9_misf_G1 in the endoplasmic reticulum. YOR321W M9 ERAD2B, no gene assigned.
- 3 H2O + YOR321W_M9_misf_G1 → 3 D-mannose + YOR321W_M9_misf_G2 in the endoplasmic reticulum. YOR321W_M9_ER demanosylation_s_ERAD3A_sec_Mns1p_complex, no gene assigned.
- 3 H2O + YOR321W_M9_misf_G2 → 3 D-mannose + YOR321W_M9_misf_G3 in the endoplasmic reticulum. YOR321W_M9_ERNG_FL_NG_Htm1p_Pdi1P complex ER demanosylation, no gene assigned.
- YOR321W_M9_misf_G3 → YOR321W_M9_misf_G4 in the endoplasmic reticulum. YOR321W M9 GPImisfoldII, no gene assigned.
- YOR321W_M9_misf_G4 → YOR321W_M9_misf_G5 in the endoplasmic reticulum. YOR321W M9 sec Cue1p Ubc6p Ubc7p Hrd1p Hrd3p Der1p complex, no gene assigned.
- YOR321W_M9_misf_G4 → YOR321W_M9_misf_G5 in the endoplasmic reticulum. YOR321W M9 ERADM2 sec Cue1p Ubc6p Ubc7p Doa10p complex, no gene assigned.
- YOR321W_M9_misf → YOR321W_M9_misf2 in the endoplasmic reticulum. YOR321W M9 cycle accumulation, no gene assigned.
- 190 H2O + 190 ATP + YOR321W_M9_misf2 → 190 H+ + 190 phosphate + 190 ADP + YOR321W_M9_misfolding_acc in the endoplasmic reticulum. YOR321W M9 cycle accumulation sec acc kar2p complex, no gene assigned.
- YOR332W_peptide → YOR332W_translocate_1 in the cytoplasm. YOR332W_Post_translation_PSTA_sec_RAC_complex, no gene assigned.
- H2O + ATP + YOR332W_translocate_1 → H+ + phosphate + ADP + YOR332W_translocate_2 in the cytoplasm. YOR332W_Post_translation_PSTA_sec_Ssa1_Ydj1_Snl1_complex, no gene assigned.
- YOR332W_translocate_2 → YOR332W_translocate_3 in the cytoplasm. YOR332W_Post_translation_PSTA_sec_SEC61SEC63C_complex, no gene assigned.
- YOR335C_peptide → YOR335C_folding in the cytoplasm. YOR335C folding into c, no gene assigned.
- YOR335C_folding → YOR335C_misfolding in the cytoplasm. YOR335C Misfolding, no gene assigned.
- YOR335C_misfolding → YOR335C_subunit in the cytoplasm. YOR335C Misfolding, no gene assigned.
- 1245 H2O + 1245 ATP + YOR335C_subunit → 1245 H+ + 1245 phosphate + 78 L-glutamate + 11 L-methionine + 68 L-alanine + 26 L-glutamine + 1245 ADP + 73 L-aspartate + 76 L-glycine + 35 L-arginine + 50 L-asparagine + 50 L-serine + 7 L-cysteine + 16 L-histidine + 56 L-isoleucine + 38 L-proline + 48 L-threonine + 8 L-tryptophan + 35 L-tyrosine + 79 L-leucine + 91 L-lysine + 53 L-phenylalanine + 61 L-valine in the cytoplasm. r_YOR335C_subunit_degradation, no gene assigned.
- YOR347C_peptide → YOR347C_folding in the cytoplasm. YOR347C folding into c, no gene assigned.
- YOR347C_folding → YOR347C_misfolding in the cytoplasm. YOR347C Misfolding, no gene assigned.
- YOR347C_misfolding → YOR347C_subunit in the cytoplasm. YOR347C Misfolding, no gene assigned.
- 657 H2O + 657 ATP + YOR347C_subunit → 657 H+ + 657 phosphate + 23 L-glutamate + 12 L-methionine + 45 L-alanine + 19 L-glutamine + 657 ADP + 34 L-aspartate + 37 L-glycine + 29 L-arginine + 24 L-asparagine + 31 L-serine + 5 L-cysteine + 11 L-histidine + 45 L-isoleucine + 22 L-proline + 35 L-threonine + L-tryptophan + 11 L-tyrosine + 45 L-leucine + 25 L-lysine + 17 L-phenylalanine + 36 L-valine in the cytoplasm. r_YOR347C_subunit_degradation, no gene assigned.
- YOR348C_peptide → YOR348C_translocate_1 in the cytoplasm. YOR348C_Post_translation_PSTA_sec_RAC_complex, no gene assigned.
- H2O + ATP + YOR348C_translocate_1 → H+ + phosphate + ADP + YOR348C_translocate_2 in the cytoplasm. YOR348C_Post_translation_PSTA_sec_Ssa1_Ydj1_Snl1_complex, no gene assigned.
- YOR348C_translocate_2 → YOR348C_translocate_3 in the cytoplasm. YOR348C_Post_translation_PSTA_sec_SEC61SEC63C_complex, no gene assigned.
- 2 Glucose(3)Mannose(9)GlucoseNAc(2)-PP-dolichol + YOR348C → 2 dolichyl phosphate + YOR348C_G3M9 in the endoplasmic reticulum. YOR348C_ERNG_NG_OSTC_complex ER N-glycosylation, no gene assigned.
- 2 H2O + YOR348C_G3M9 → 2 D-glucose + YOR348C_G2M9 in the endoplasmic reticulum. YOR348C_ERNG_FLI_NG_Cwh41p_complex ER Glycan trimming I, no gene assigned.
- 2 H2O + YOR348C_G2M9 → 2 D-glucose + YOR348C_G1M9 in the endoplasmic reticulum. YOR348C_ERNG_FLII_NG_Rot2p_complex ER Glycan trimming II, no gene assigned.
- 2 H2O + YOR348C_G1M9 → 2 D-glucose + YOR348C_M9 in the endoplasmic reticulum. YOR348C_ERNG_FLIII_NG_Rot2p_complex ER Glycan trimming III, no gene assigned.
- 2 H2O + YOR348C_M9 → 2 D-mannose + YOR348C_M8 in the endoplasmic reticulum. YOR348C_ERNG_FLIV_NG_Mns1p_complex ER demanosylation I, no gene assigned.
- H2O + GTP + YOR348C_M8 → H+ + phosphate + GDP + YOR348C_M8_COP_coated in the endoplasmic reticulum. YOR348C_M8_COPII_TransM_ERGL1B_sec_Sec12p_Sar1p_Sec23p_Sec24p_Bet1p_Bos1p_complex Pre budding complex forming for soluble proteins, no gene assigned.
- 16 H2O + 16 ATP + YOR348C_M9 → 16 H+ + 16 phosphate + 16 ADP + YOR348C_M9_misf in the endoplasmic reticulum. YOR348C M9 ERAD misfold sec Kar2p complex, no gene assigned.
- YOR348C_M9_misf → YOR348C_M9_misf_G1 in the endoplasmic reticulum. YOR348C M9 ERAD2B, no gene assigned.
- 2 H2O + YOR348C_M9_misf_G1 → 2 D-mannose + YOR348C_M9_misf_G2 in the endoplasmic reticulum. YOR348C_M9_ER demanosylation_s_ERAD3A_sec_Mns1p_complex, no gene assigned.
- 2 H2O + YOR348C_M9_misf_G2 → 2 D-mannose + YOR348C_M9_misf_G3 in the endoplasmic reticulum. YOR348C_M9_ERNG_FL_NG_Htm1p_Pdi1P complex ER demanosylation, no gene assigned.
- YOR348C_M9_misf_G3 → YOR348C_M9_misf_G4 in the endoplasmic reticulum. YOR348C M9 GPImisfoldII, no gene assigned.
- YOR348C_M9_misf_G4 → YOR348C_M9_misf_G5 in the endoplasmic reticulum. YOR348C_M9_Survaliancecplx formation of misfoled protein_Yos9p_Hrd3p_Hrd1p_Usa1p_Der1p, no gene assigned.
- YOR348C_M9_misf → YOR348C_M9_misf2 in the endoplasmic reticulum. YOR348C M9 cycle accumulation, no gene assigned.
- 160 H2O + 160 ATP + YOR348C_M9_misf2 → 160 H+ + 160 phosphate + 160 ADP + YOR348C_M9_misfolding_acc in the endoplasmic reticulum. YOR348C M9 cycle accumulation sec acc kar2p complex, no gene assigned.
- YOR360C_peptide → YOR360C_folding in the cytoplasm. YOR360C folding into c, no gene assigned.
- YOR360C_folding → YOR360C_misfolding in the cytoplasm. YOR360C Misfolding, no gene assigned.
- YOR360C_misfolding → YOR360C_subunit in the cytoplasm. YOR360C Misfolding, no gene assigned.
- 683 H2O + 683 ATP + YOR360C_subunit → 683 H+ + 683 phosphate + 31 L-glutamate + 11 L-methionine + 25 L-alanine + 25 L-glutamine + 683 ADP + 32 L-aspartate + 13 L-glycine + 20 L-arginine + 37 L-asparagine + 41 L-serine + 11 L-cysteine + 25 L-histidine + 42 L-isoleucine + 18 L-proline + 25 L-threonine + 8 L-tryptophan + 13 L-tyrosine + 61 L-leucine + 32 L-lysine + 31 L-phenylalanine + 26 L-valine in the cytoplasm. r_YOR360C_subunit_degradation, no gene assigned.
- YOR377W_peptide → YOR377W_translocate_1 in the cytoplasm. YOR377W_Post_translation_PSTA_sec_RAC_complex, no gene assigned.
- H2O + ATP + YOR377W_translocate_1 → H+ + phosphate + ADP + YOR377W_translocate_2 in the cytoplasm. YOR377W_Post_translation_PSTA_sec_Ssa1_Ydj1_Snl1_complex, no gene assigned.
- YOR377W_translocate_2 → YOR377W_translocate_3 in the cytoplasm. YOR377W_Post_translation_PSTA_sec_SEC61SEC63C_complex, no gene assigned.
- YOR381W_peptide → YOR381W_translocate_1 in the cytoplasm. YOR381W signal peptide recognition, no gene assigned.
- YOR381W_translocate_1 → YOR381W_translocate_2 in the cytoplasm. YOR381W signal peptide recognition, no gene assigned.
- 2 H2O + 2 GTP + YOR381W_translocate_2 → H+ + 2 phosphate + 2 GDP + YOR381W_translocate_3 in the cytoplasm. Biding of YOR381W-SRPC-SRC to the translocator SEC61C SRCPC and SRC dissociation, no gene assigned.
- 2 H2O + 2 GTP + YOR381W_translocate_2 → H+ + 2 phosphate + 2 GDP + YOR381W_translocate_3 in the cytoplasm. Biding of YOR381W-SRPC-SRC to the translocator SEC61C alternative SRCPC and SRC dissociation, no gene assigned.
- 4 Glucose(3)Mannose(9)GlucoseNAc(2)-PP-dolichol + YOR381W → 4 dolichyl phosphate + YOR381W_G3M9 in the endoplasmic reticulum. YOR381W_ERNG_NG_OSTC_complex ER N-glycosylation, no gene assigned.
- 4 H2O + YOR381W_G3M9 → 4 D-glucose + YOR381W_G2M9 in the endoplasmic reticulum. YOR381W_ERNG_FLI_NG_Cwh41p_complex ER Glycan trimming I, no gene assigned.
- 4 H2O + YOR381W_G2M9 → 4 D-glucose + YOR381W_G1M9 in the endoplasmic reticulum. YOR381W_ERNG_FLII_NG_Rot2p_complex ER Glycan trimming II, no gene assigned.
- 4 H2O + YOR381W_G1M9 → 4 D-glucose + YOR381W_M9 in the endoplasmic reticulum. YOR381W_ERNG_FLIII_NG_Rot2p_complex ER Glycan trimming III, no gene assigned.
- 4 H2O + YOR381W_M9 → 4 D-mannose + YOR381W_M8 in the endoplasmic reticulum. YOR381W_ERNG_FLIV_NG_Mns1p_complex ER demanosylation I, no gene assigned.
- H2O + GTP + YOR381W_M8 → H+ + phosphate + GDP + YOR381W_M8_COP_coated in the endoplasmic reticulum. YOR381W_M8_COPII_TransM_ERGL1B_sec_Sec12p_Sar1p_Sec23p_Sec24p_Bet1p_Bos1p_complex Pre budding complex forming for soluble proteins, no gene assigned.
- 18 H2O + 18 ATP + YOR381W_M9 → 18 H+ + 18 phosphate + 18 ADP + YOR381W_M9_misf in the endoplasmic reticulum. YOR381W M9 ERAD misfold sec Kar2p complex, no gene assigned.
- YOR381W_M9_misf → YOR381W_M9_misf_G1 in the endoplasmic reticulum. YOR381W M9 ERAD2B, no gene assigned.
- 4 H2O + YOR381W_M9_misf_G1 → 4 D-mannose + YOR381W_M9_misf_G2 in the endoplasmic reticulum. YOR381W_M9_ER demanosylation_s_ERAD3A_sec_Mns1p_complex, no gene assigned.
- 4 H2O + YOR381W_M9_misf_G2 → 4 D-mannose + YOR381W_M9_misf_G3 in the endoplasmic reticulum. YOR381W_M9_ERNG_FL_NG_Htm1p_Pdi1P complex ER demanosylation, no gene assigned.
- YOR381W_M9_misf_G3 → YOR381W_M9_misf_G4 in the endoplasmic reticulum. YOR381W M9 GPImisfoldII, no gene assigned.
- YOR381W_M9_misf_G4 → YOR381W_M9_misf_G5 in the endoplasmic reticulum. YOR381W_M9_Survaliancecplx formation of misfoled protein_Yos9p_Hrd3p_Hrd1p_Usa1p_Der1p, no gene assigned.
- YOR381W_M9_misf → YOR381W_M9_misf2 in the endoplasmic reticulum. YOR381W M9 cycle accumulation, no gene assigned.
- 180 H2O + 180 ATP + YOR381W_M9_misf2 → 180 H+ + 180 phosphate + 180 ADP + YOR381W_M9_misfolding_acc in the endoplasmic reticulum. YOR381W M9 cycle accumulation sec acc kar2p complex, no gene assigned.
- YOR384W_peptide → YOR384W_translocate_1 in the cytoplasm. YOR384W signal peptide recognition, no gene assigned.
- YOR384W_translocate_1 → YOR384W_translocate_2 in the cytoplasm. YOR384W signal peptide recognition, no gene assigned.
- 2 H2O + 2 GTP + YOR384W_translocate_2 → H+ + 2 phosphate + 2 GDP + YOR384W_translocate_3 in the cytoplasm. Biding of YOR384W-SRPC-SRC to the translocator SEC61C SRCPC and SRC dissociation, no gene assigned.
- 2 H2O + 2 GTP + YOR384W_translocate_2 → H+ + 2 phosphate + 2 GDP + YOR384W_translocate_3 in the cytoplasm. Biding of YOR384W-SRPC-SRC to the translocator SEC61C alternative SRCPC and SRC dissociation, no gene assigned.
- Glucose(3)Mannose(9)GlucoseNAc(2)-PP-dolichol + YOR384W → dolichyl phosphate + YOR384W_G3M9 in the endoplasmic reticulum. YOR384W_ERNG_NG_OSTC_complex ER N-glycosylation, no gene assigned.
- H2O + YOR384W_G3M9 → D-glucose + YOR384W_G2M9 in the endoplasmic reticulum. YOR384W_ERNG_FLI_NG_Cwh41p_complex ER Glycan trimming I, no gene assigned.
- H2O + YOR384W_G2M9 → D-glucose + YOR384W_G1M9 in the endoplasmic reticulum. YOR384W_ERNG_FLII_NG_Rot2p_complex ER Glycan trimming II, no gene assigned.
- H2O + YOR384W_G1M9 → D-glucose + YOR384W_M9 in the endoplasmic reticulum. YOR384W_ERNG_FLIII_NG_Rot2p_complex ER Glycan trimming III, no gene assigned.
- H2O + YOR384W_M9 → D-mannose + YOR384W_M8 in the endoplasmic reticulum. YOR384W_ERNG_FLIV_NG_Mns1p_complex ER demanosylation I, no gene assigned.
- H2O + GTP + YOR384W_M8 → H+ + phosphate + GDP + YOR384W_M8_COP_coated in the endoplasmic reticulum. YOR384W_M8_COPII_TransM_ERGL1B_sec_Sec12p_Sar1p_Sec23p_Sec24p_Bet1p_Bos1p_complex Pre budding complex forming for soluble proteins, no gene assigned.
- 17 H2O + 17 ATP + YOR384W_M9 → 17 H+ + 17 phosphate + 17 ADP + YOR384W_M9_misf in the endoplasmic reticulum. YOR384W M9 ERAD misfold sec Kar2p complex, no gene assigned.
- YOR384W_M9_misf → YOR384W_M9_misf_G1 in the endoplasmic reticulum. YOR384W M9 ERAD2B, no gene assigned.
- H2O + YOR384W_M9_misf_G1 → D-mannose + YOR384W_M9_misf_G2 in the endoplasmic reticulum. YOR384W_M9_ER demanosylation_s_ERAD3A_sec_Mns1p_complex, no gene assigned.
- H2O + YOR384W_M9_misf_G2 → D-mannose + YOR384W_M9_misf_G3 in the endoplasmic reticulum. YOR384W_M9_ERNG_FL_NG_Htm1p_Pdi1P complex ER demanosylation, no gene assigned.
- YOR384W_M9_misf_G3 → YOR384W_M9_misf_G4 in the endoplasmic reticulum. YOR384W M9 GPImisfoldII, no gene assigned.
- YOR384W_M9_misf_G4 → YOR384W_M9_misf_G5 in the endoplasmic reticulum. YOR384W_M9_Survaliancecplx formation of misfoled protein_Yos9p_Hrd3p_Hrd1p_Usa1p_Der1p, no gene assigned.
- YOR384W_M9_misf → YOR384W_M9_misf2 in the endoplasmic reticulum. YOR384W M9 cycle accumulation, no gene assigned.
- 170 H2O + 170 ATP + YOR384W_M9_misf2 → 170 H+ + 170 phosphate + 170 ADP + YOR384W_M9_misfolding_acc in the endoplasmic reticulum. YOR384W M9 cycle accumulation sec acc kar2p complex, no gene assigned.
- YOR388C_peptide → YOR388C_folding in the cytoplasm. YOR388C folding into c, no gene assigned.
- YOR388C_folding → YOR388C_misfolding in the cytoplasm. YOR388C Misfolding, no gene assigned.
- YOR388C_misfolding → YOR388C_subunit in the cytoplasm. YOR388C Misfolding, no gene assigned.
- 488 H2O + 488 ATP + YOR388C_subunit → 488 H+ + 488 phosphate + 28 L-glutamate + 7 L-methionine + 32 L-alanine + 13 L-glutamine + 488 ADP + 24 L-aspartate + 30 L-glycine + 18 L-arginine + 22 L-asparagine + 17 L-serine + 4 L-cysteine + 9 L-histidine + 25 L-isoleucine + 12 L-proline + 18 L-threonine + 3 L-tryptophan + 16 L-tyrosine + 29 L-leucine + 29 L-lysine + 8 L-phenylalanine + 33 L-valine in the cytoplasm. r_YOR388C_subunit_degradation, no gene assigned.
- YOR391C_peptide → YOR391C_folding in the cytoplasm. YOR391C folding into c, no gene assigned.
- YOR391C_folding → YOR391C_misfolding in the cytoplasm. YOR391C Misfolding, no gene assigned.
- YOR391C_misfolding → YOR391C_subunit in the cytoplasm. YOR391C Misfolding, no gene assigned.
- 308 H2O + 308 ATP + YOR391C_subunit → 308 H+ + 308 phosphate + 12 L-glutamate + 3 L-methionine + 23 L-alanine + L-glutamine + 308 ADP + 15 L-aspartate + 22 L-glycine + 8 L-arginine + 12 L-asparagine + 15 L-serine + L-cysteine + 6 L-histidine + 18 L-isoleucine + 9 L-proline + 16 L-threonine + 2 L-tryptophan + 10 L-tyrosine + 18 L-leucine + 19 L-lysine + 15 L-phenylalanine + 13 L-valine in the cytoplasm. r_YOR391C_subunit_degradation, no gene assigned.
- YOR393W_peptide → YOR393W_folding in the cytoplasm. YOR393W folding into c, no gene assigned.
- YOR393W_folding → YOR393W_misfolding in the cytoplasm. YOR393W Misfolding, no gene assigned.
- YOR393W_misfolding → YOR393W_subunit in the cytoplasm. YOR393W Misfolding, no gene assigned.
- 568 H2O + 568 ATP + YOR393W_subunit → 568 H+ + 568 phosphate + 32 L-glutamate + 9 L-methionine + 46 L-alanine + 11 L-glutamine + 568 ADP + 26 L-aspartate + 38 L-glycine + 17 L-arginine + 21 L-asparagine + 32 L-serine + 7 L-cysteine + 10 L-histidine + 33 L-isoleucine + 16 L-proline + 19 L-threonine + 5 L-tryptophan + 14 L-tyrosine + 37 L-leucine + 25 L-lysine + 12 L-phenylalanine + 28 L-valine in the cytoplasm. r_YOR393W_subunit_degradation, no gene assigned.
- YPL023C_peptide → YPL023C_folding in the cytoplasm. YPL023C folding into c, no gene assigned.
- YPL023C_folding → YPL023C_misfolding in the cytoplasm. YPL023C Misfolding, no gene assigned.
- YPL023C_misfolding → YPL023C_subunit in the cytoplasm. YPL023C Misfolding, no gene assigned.
- 854 H2O + 854 ATP + YPL023C_subunit → 854 H+ + 854 phosphate + 52 L-glutamate + 11 L-methionine + 46 L-alanine + 20 L-glutamine + 854 ADP + 42 L-aspartate + 43 L-glycine + 32 L-arginine + 24 L-asparagine + 54 L-serine + 6 L-cysteine + 17 L-histidine + 49 L-isoleucine + 33 L-proline + 36 L-threonine + 12 L-tryptophan + 22 L-tyrosine + 64 L-leucine + 37 L-lysine + 30 L-phenylalanine + 28 L-valine in the cytoplasm. r_YPL023C_subunit_degradation, no gene assigned.
- YPL028W_peptide → YPL028W_folding in the cytoplasm. YPL028W folding into c, no gene assigned.
- YPL028W_folding → YPL028W_misfolding in the cytoplasm. YPL028W Misfolding, no gene assigned.
- YPL028W_misfolding → YPL028W_subunit in the cytoplasm. YPL028W Misfolding, no gene assigned.
- 517 H2O + 517 ATP + YPL028W_subunit → 517 H+ + 517 phosphate + 22 L-glutamate + 6 L-methionine + 53 L-alanine + 16 L-glutamine + 517 ADP + 19 L-aspartate + 38 L-glycine + 11 L-arginine + 19 L-asparagine + 27 L-serine + 6 L-cysteine + 6 L-histidine + 25 L-isoleucine + 15 L-proline + 16 L-threonine + 3 L-tryptophan + 7 L-tyrosine + 29 L-leucine + 30 L-lysine + 12 L-phenylalanine + 39 L-valine in the cytoplasm. r_YPL028W_subunit_degradation, no gene assigned.
- YPL036W_peptide → YPL036W_translocate_1 in the cytoplasm. YPL036W_Post_translation_PSTA_sec_RAC_complex, no gene assigned.
- H2O + ATP + YPL036W_translocate_1 → H+ + phosphate + ADP + YPL036W_translocate_2 in the cytoplasm. YPL036W_Post_translation_PSTA_sec_Ssa1_Ydj1_Snl1_complex, no gene assigned.
- YPL036W_translocate_2 → YPL036W_translocate_3 in the cytoplasm. YPL036W_Post_translation_PSTA_sec_SEC61SEC63C_complex, no gene assigned.
- YPL053C_peptide → YPL053C_translocate_1 in the cytoplasm. YPL053C signal peptide recognition, no gene assigned.
- YPL053C_translocate_1 → YPL053C_translocate_2 in the cytoplasm. YPL053C signal peptide recognition, no gene assigned.
- 2 H2O + 2 GTP + YPL053C_translocate_2 → H+ + 2 phosphate + 2 GDP + YPL053C_translocate_3 in the cytoplasm. Biding of YPL053C-SRPC-SRC to the translocator SEC61C SRCPC and SRC dissociation, no gene assigned.
- 2 H2O + 2 GTP + YPL053C_translocate_2 → H+ + 2 phosphate + 2 GDP + YPL053C_translocate_3 in the cytoplasm. Biding of YPL053C-SRPC-SRC to the translocator SEC61C alternative SRCPC and SRC dissociation, no gene assigned.
- 2 Glucose(3)Mannose(9)GlucoseNAc(2)-PP-dolichol + YPL053C → 2 dolichyl phosphate + YPL053C_G3M9 in the endoplasmic reticulum. YPL053C_ERNG_NG_OSTC_complex ER N-glycosylation, no gene assigned.
- 2 H2O + YPL053C_G3M9 → 2 D-glucose + YPL053C_G2M9 in the endoplasmic reticulum. YPL053C_ERNG_FLI_NG_Cwh41p_complex ER Glycan trimming I, no gene assigned.
- 2 H2O + YPL053C_G2M9 → 2 D-glucose + YPL053C_G1M9 in the endoplasmic reticulum. YPL053C_ERNG_FLII_NG_Rot2p_complex ER Glycan trimming II, no gene assigned.
- 2 H2O + YPL053C_G1M9 → 2 D-glucose + YPL053C_M9 in the endoplasmic reticulum. YPL053C_ERNG_FLIII_NG_Rot2p_complex ER Glycan trimming III, no gene assigned.
- 2 H2O + YPL053C_M9 → 2 D-mannose + YPL053C_M8 in the endoplasmic reticulum. YPL053C_ERNG_FLIV_NG_Mns1p_complex ER demanosylation I, no gene assigned.
- H2O + GTP + YPL053C_M8 → H+ + phosphate + GDP + YPL053C_M8_COP_coated in the endoplasmic reticulum. YPL053C_M8_COPII_TransM_ERGL1B_sec_Sec12p_Sar1p_Sec23p_Sec24p_Bet1p_Bos1p_complex Pre budding complex forming for soluble proteins, no gene assigned.
- 11 H2O + 11 ATP + YPL053C_M9 → 11 H+ + 11 phosphate + 11 ADP + YPL053C_M9_misf in the endoplasmic reticulum. YPL053C M9 ERAD misfold sec Kar2p complex, no gene assigned.
- YPL053C_M9_misf → YPL053C_M9_misf_G1 in the endoplasmic reticulum. YPL053C M9 ERAD2B, no gene assigned.
- 2 H2O + YPL053C_M9_misf_G1 → 2 D-mannose + YPL053C_M9_misf_G2 in the endoplasmic reticulum. YPL053C_M9_ER demanosylation_s_ERAD3A_sec_Mns1p_complex, no gene assigned.
- 2 H2O + YPL053C_M9_misf_G2 → 2 D-mannose + YPL053C_M9_misf_G3 in the endoplasmic reticulum. YPL053C_M9_ERNG_FL_NG_Htm1p_Pdi1P complex ER demanosylation, no gene assigned.
- YPL053C_M9_misf_G3 → YPL053C_M9_misf_G4 in the endoplasmic reticulum. YPL053C M9 GPImisfoldII, no gene assigned.
- YPL053C_M9_misf_G4 → YPL053C_M9_misf_G5 in the endoplasmic reticulum. YPL053C_M9_Survaliancecplx formation of misfoled protein_Yos9p_Hrd3p_Hrd1p_Usa1p_Der1p, no gene assigned.
- YPL053C_M9_misf → YPL053C_M9_misf2 in the endoplasmic reticulum. YPL053C M9 cycle accumulation, no gene assigned.
- 110 H2O + 110 ATP + YPL053C_M9_misf2 → 110 H+ + 110 phosphate + 110 ADP + YPL053C_M9_misfolding_acc in the endoplasmic reticulum. YPL053C M9 cycle accumulation sec acc kar2p complex, no gene assigned.
- YPL057C_peptide → YPL057C_translocate_1 in the cytoplasm. YPL057C signal peptide recognition, no gene assigned.
- YPL057C_translocate_1 → YPL057C_translocate_2 in the cytoplasm. YPL057C signal peptide recognition, no gene assigned.
- 2 H2O + 2 GTP + YPL057C_translocate_2 → H+ + 2 phosphate + 2 GDP + YPL057C_translocate_3 in the cytoplasm. Biding of YPL057C-SRPC-SRC to the translocator SEC61C SRCPC and SRC dissociation, no gene assigned.
- 2 H2O + 2 GTP + YPL057C_translocate_2 → H+ + 2 phosphate + 2 GDP + YPL057C_translocate_3 in the cytoplasm. Biding of YPL057C-SRPC-SRC to the translocator SEC61C alternative SRCPC and SRC dissociation, no gene assigned.
- YPL060W_peptide → YPL060W_translocate_1 in the cytoplasm. YPL060W_Post_translation_PSTA_sec_RAC_complex, no gene assigned.
- H2O + ATP + YPL060W_translocate_1 → H+ + phosphate + ADP + YPL060W_translocate_2 in the cytoplasm. YPL060W_Post_translation_PSTA_sec_Ssa1_Ydj1_Snl1_complex, no gene assigned.
- YPL060W_translocate_2 → YPL060W_translocate_3 in the cytoplasm. YPL060W_Post_translation_PSTA_sec_SEC61SEC63C_complex, no gene assigned.
- Glucose(3)Mannose(9)GlucoseNAc(2)-PP-dolichol + YPL060W → dolichyl phosphate + YPL060W_G3M9 in the endoplasmic reticulum. YPL060W_ERNG_NG_OSTC_complex ER N-glycosylation, no gene assigned.
- H2O + YPL060W_G3M9 → D-glucose + YPL060W_G2M9 in the endoplasmic reticulum. YPL060W_ERNG_FLI_NG_Cwh41p_complex ER Glycan trimming I, no gene assigned.
- H2O + YPL060W_G2M9 → D-glucose + YPL060W_G1M9 in the endoplasmic reticulum. YPL060W_ERNG_FLII_NG_Rot2p_complex ER Glycan trimming II, no gene assigned.
- H2O + YPL060W_G1M9 → D-glucose + YPL060W_M9 in the endoplasmic reticulum. YPL060W_ERNG_FLIII_NG_Rot2p_complex ER Glycan trimming III, no gene assigned.
- H2O + YPL060W_M9 → D-mannose + YPL060W_M8 in the endoplasmic reticulum. YPL060W_ERNG_FLIV_NG_Mns1p_complex ER demanosylation I, no gene assigned.
- H2O + GTP + YPL060W_M8 → H+ + phosphate + GDP + YPL060W_M8_COP_coated in the endoplasmic reticulum. YPL060W_M8_COPII_TransM_ERGL1B_sec_Sec12p_Sar1p_Sec23p_Sec24p_Bet1p_Bos1p_complex Pre budding complex forming for soluble proteins, no gene assigned.
- 10 H2O + 10 ATP + YPL060W_M9 → 10 H+ + 10 phosphate + 10 ADP + YPL060W_M9_misf in the endoplasmic reticulum. YPL060W M9 ERAD misfold sec Kar2p complex, no gene assigned.
- YPL060W_M9_misf → YPL060W_M9_misf_G1 in the endoplasmic reticulum. YPL060W M9 ERAD2B, no gene assigned.
- H2O + YPL060W_M9_misf_G1 → D-mannose + YPL060W_M9_misf_G2 in the endoplasmic reticulum. YPL060W_M9_ER demanosylation_s_ERAD3A_sec_Mns1p_complex, no gene assigned.
- H2O + YPL060W_M9_misf_G2 → D-mannose + YPL060W_M9_misf_G3 in the endoplasmic reticulum. YPL060W_M9_ERNG_FL_NG_Htm1p_Pdi1P complex ER demanosylation, no gene assigned.
- YPL060W_M9_misf_G3 → YPL060W_M9_misf_G4 in the endoplasmic reticulum. YPL060W M9 GPImisfoldII, no gene assigned.
- YPL060W_M9_misf_G4 → YPL060W_M9_misf_G5 in the endoplasmic reticulum. YPL060W_M9_Survaliancecplx formation of misfoled protein_Yos9p_Hrd3p_Hrd1p_Usa1p_Der1p, no gene assigned.
- YPL060W_M9_misf → YPL060W_M9_misf2 in the endoplasmic reticulum. YPL060W M9 cycle accumulation, no gene assigned.
- 100 H2O + 100 ATP + YPL060W_M9_misf2 → 100 H+ + 100 phosphate + 100 ADP + YPL060W_M9_misfolding_acc in the endoplasmic reticulum. YPL060W M9 cycle accumulation sec acc kar2p complex, no gene assigned.
- YPL061W_peptide → YPL061W_folding in the cytoplasm. YPL061W folding into c, no gene assigned.
- YPL061W_folding → YPL061W_misfolding in the cytoplasm. YPL061W Misfolding, no gene assigned.
- YPL061W_misfolding → YPL061W_subunit in the cytoplasm. YPL061W Misfolding, no gene assigned.
- 650 H2O + 650 ATP + YPL061W_subunit → 650 H+ + 650 phosphate + 36 L-glutamate + 12 L-methionine + 44 L-alanine + 11 L-glutamine + 650 ADP + 27 L-aspartate + 45 L-glycine + 17 L-arginine + 27 L-asparagine + 24 L-serine + 7 L-cysteine + 4 L-histidine + 35 L-isoleucine + 21 L-proline + 37 L-threonine + 4 L-tryptophan + 16 L-tyrosine + 38 L-leucine + 37 L-lysine + 21 L-phenylalanine + 38 L-valine in the cytoplasm. r_YPL061W_subunit_degradation, no gene assigned.
- YPL069C_peptide → YPL069C_folding in the cytoplasm. YPL069C folding into c, no gene assigned.
- YPL069C_folding → YPL069C_misfolding in the cytoplasm. YPL069C Misfolding, no gene assigned.
- YPL069C_misfolding → YPL069C_subunit in the cytoplasm. YPL069C Misfolding, no gene assigned.
- 435 H2O + 435 ATP + YPL069C_subunit → 435 H+ + 435 phosphate + 20 L-glutamate + 11 L-methionine + 11 L-alanine + 15 L-glutamine + 435 ADP + 20 L-aspartate + 12 L-glycine + 12 L-arginine + 29 L-asparagine + 22 L-serine + 13 L-histidine + 33 L-isoleucine + 13 L-proline + 19 L-threonine + 2 L-tryptophan + 11 L-tyrosine + 51 L-leucine + 18 L-lysine + 13 L-phenylalanine + 11 L-valine in the cytoplasm. r_YPL069C_subunit_degradation, no gene assigned.
- YPL076W_peptide → YPL076W_translocate_1 in the cytoplasm. YPL076W signal peptide recognition, no gene assigned.
- YPL076W_translocate_1 → YPL076W_translocate_2 in the cytoplasm. YPL076W signal peptide recognition, no gene assigned.
- 2 H2O + 2 GTP + YPL076W_translocate_2 → H+ + 2 phosphate + 2 GDP + YPL076W_translocate_3 in the cytoplasm. Biding of YPL076W-SRPC-SRC to the translocator SEC61C SRCPC and SRC dissociation, no gene assigned.
- 2 H2O + 2 GTP + YPL076W_translocate_2 → H+ + 2 phosphate + 2 GDP + YPL076W_translocate_3 in the cytoplasm. Biding of YPL076W-SRPC-SRC to the translocator SEC61C alternative SRCPC and SRC dissociation, no gene assigned.
- YPL087W_peptide → YPL087W_translocate_1 in the cytoplasm. YPL087W_Post_translation_PSTA_sec_RAC_complex, no gene assigned.
- H2O + ATP + YPL087W_translocate_1 → H+ + phosphate + ADP + YPL087W_translocate_2 in the cytoplasm. YPL087W_Post_translation_PSTA_sec_Ssa1_Ydj1_Snl1_complex, no gene assigned.
- YPL087W_translocate_2 → YPL087W_translocate_3 in the cytoplasm. YPL087W_Post_translation_PSTA_sec_SEC61SEC63C_complex, no gene assigned.
- YPL088W_peptide → YPL088W_folding in the cytoplasm. YPL088W folding into c, no gene assigned.
- YPL088W_folding → YPL088W_misfolding in the cytoplasm. YPL088W Misfolding, no gene assigned.
- YPL088W_misfolding → YPL088W_subunit in the cytoplasm. YPL088W Misfolding, no gene assigned.
- 444 H2O + 444 ATP + YPL088W_subunit → 444 H+ + 444 phosphate + 29 L-glutamate + 11 L-methionine + 17 L-alanine + 12 L-glutamine + 444 ADP + 18 L-aspartate + 16 L-glycine + 19 L-arginine + 14 L-asparagine + 22 L-serine + 4 L-cysteine + 11 L-histidine + 27 L-isoleucine + 11 L-proline + 18 L-threonine + 5 L-tryptophan + 14 L-tyrosine + 35 L-leucine + 27 L-lysine + 13 L-phenylalanine + 20 L-valine in the cytoplasm. r_YPL088W_subunit_degradation, no gene assigned.
- YPL091W_peptide → YPL091W_translocate_1 in the cytoplasm. YPL091W_Post_translation_PSTA_sec_RAC_complex, no gene assigned.
- H2O + ATP + YPL091W_translocate_1 → H+ + phosphate + ADP + YPL091W_translocate_2 in the cytoplasm. YPL091W_Post_translation_PSTA_sec_Ssa1_Ydj1_Snl1_complex, no gene assigned.
- YPL091W_translocate_2 → YPL091W_translocate_3 in the cytoplasm. YPL091W_Post_translation_PSTA_sec_SEC61SEC63C_complex, no gene assigned.
- YPL092W_peptide → YPL092W_translocate_1 in the cytoplasm. YPL092W signal peptide recognition, no gene assigned.
- YPL092W_translocate_1 → YPL092W_translocate_2 in the cytoplasm. YPL092W signal peptide recognition, no gene assigned.
- 2 H2O + 2 GTP + YPL092W_translocate_2 → H+ + 2 phosphate + 2 GDP + YPL092W_translocate_3 in the cytoplasm. Biding of YPL092W-SRPC-SRC to the translocator SEC61C SRCPC and SRC dissociation, no gene assigned.
- 2 H2O + 2 GTP + YPL092W_translocate_2 → H+ + 2 phosphate + 2 GDP + YPL092W_translocate_3 in the cytoplasm. Biding of YPL092W-SRPC-SRC to the translocator SEC61C alternative SRCPC and SRC dissociation, no gene assigned.
- YPL096C_A_peptide → YPL096C_A_translocate_1 in the cytoplasm. YPL096C_A signal peptide recognition, no gene assigned.
- YPL096C_A_translocate_1 → YPL096C_A_translocate_2 in the cytoplasm. YPL096C_A signal peptide recognition, no gene assigned.
- 2 H2O + 2 GTP + YPL096C_A_translocate_2 → H+ + 2 phosphate + 2 GDP + YPL096C_A_translocate_3 in the cytoplasm. Biding of YPL096C_A-SRPC-SRC to the translocator SEC61C SRCPC and SRC dissociation, no gene assigned.
- 2 H2O + 2 GTP + YPL096C_A_translocate_2 → H+ + 2 phosphate + 2 GDP + YPL096C_A_translocate_3 in the cytoplasm. Biding of YPL096C_A-SRPC-SRC to the translocator SEC61C alternative SRCPC and SRC dissociation, no gene assigned.
- YPL110C_peptide → YPL110C_folding in the cytoplasm. YPL110C folding into c, no gene assigned.
- YPL110C_folding → YPL110C_misfolding in the cytoplasm. YPL110C Misfolding, no gene assigned.
- YPL110C_misfolding → YPL110C_subunit in the cytoplasm. YPL110C Misfolding, no gene assigned.
- 1589 H2O + 1589 ATP + YPL110C_subunit → 1589 H+ + 1589 phosphate + 82 L-glutamate + 24 L-methionine + 74 L-alanine + 35 L-glutamine + 1589 ADP + 73 L-aspartate + 58 L-glycine + 55 L-arginine + 88 L-asparagine + 102 L-serine + 14 L-cysteine + 37 L-histidine + 88 L-isoleucine + 44 L-proline + 64 L-threonine + 13 L-tryptophan + 33 L-tyrosine + 136 L-leucine + 87 L-lysine + 47 L-phenylalanine + 70 L-valine in the cytoplasm. r_YPL110C_subunit_degradation, no gene assigned.
- YPL117C_peptide → YPL117C_folding in the cytoplasm. YPL117C folding into c, no gene assigned.
- YPL117C_folding → YPL117C_misfolding in the cytoplasm. YPL117C Misfolding, no gene assigned.
- YPL117C_misfolding → YPL117C_subunit in the cytoplasm. YPL117C Misfolding, no gene assigned.
- 374 H2O + 374 ATP + YPL117C_subunit → 374 H+ + 374 phosphate + 28 L-glutamate + 8 L-methionine + 13 L-alanine + 10 L-glutamine + 374 ADP + 21 L-aspartate + 13 L-glycine + 10 L-arginine + 22 L-asparagine + 14 L-serine + 7 L-cysteine + 10 L-histidine + 20 L-isoleucine + 14 L-proline + 16 L-threonine + 7 L-tryptophan + 6 L-tyrosine + 26 L-leucine + 19 L-lysine + 14 L-phenylalanine + 11 L-valine in the cytoplasm. r_YPL117C_subunit_degradation, no gene assigned.
- YPL147W_peptide → YPL147W_translocate_1 in the cytoplasm. YPL147W_Post_translation_PSTA_sec_RAC_complex, no gene assigned.
- H2O + ATP + YPL147W_translocate_1 → H+ + phosphate + ADP + YPL147W_translocate_2 in the cytoplasm. YPL147W_Post_translation_PSTA_sec_Ssa1_Ydj1_Snl1_complex, no gene assigned.
- YPL147W_translocate_2 → YPL147W_translocate_3 in the cytoplasm. YPL147W_Post_translation_PSTA_sec_SEC61SEC63C_complex, no gene assigned.
- 3 Glucose(3)Mannose(9)GlucoseNAc(2)-PP-dolichol + YPL147W → 3 dolichyl phosphate + YPL147W_G3M9 in the endoplasmic reticulum. YPL147W_ERNG_NG_OSTC_complex ER N-glycosylation, no gene assigned.
- 3 H2O + YPL147W_G3M9 → 3 D-glucose + YPL147W_G2M9 in the endoplasmic reticulum. YPL147W_ERNG_FLI_NG_Cwh41p_complex ER Glycan trimming I, no gene assigned.
- 3 H2O + YPL147W_G2M9 → 3 D-glucose + YPL147W_G1M9 in the endoplasmic reticulum. YPL147W_ERNG_FLII_NG_Rot2p_complex ER Glycan trimming II, no gene assigned.
- 3 H2O + YPL147W_G1M9 → 3 D-glucose + YPL147W_M9 in the endoplasmic reticulum. YPL147W_ERNG_FLIII_NG_Rot2p_complex ER Glycan trimming III, no gene assigned.
- 3 H2O + YPL147W_M9 → 3 D-mannose + YPL147W_M8 in the endoplasmic reticulum. YPL147W_ERNG_FLIV_NG_Mns1p_complex ER demanosylation I, no gene assigned.
- H2O + GTP + YPL147W_M8 → H+ + phosphate + GDP + YPL147W_M8_COP_coated in the endoplasmic reticulum. YPL147W_M8_COPII_TransM_ERGL1B_sec_Sec12p_Sar1p_Sec23p_Sec24p_Bet1p_Bos1p_complex Pre budding complex forming for soluble proteins, no gene assigned.
- 22 H2O + 22 ATP + YPL147W_M9 → 22 H+ + 22 phosphate + 22 ADP + YPL147W_M9_misf in the endoplasmic reticulum. YPL147W M9 ERAD misfold sec Kar2p complex, no gene assigned.
- YPL147W_M9_misf → YPL147W_M9_misf_G1 in the endoplasmic reticulum. YPL147W M9 ERAD2B, no gene assigned.
- 3 H2O + YPL147W_M9_misf_G1 → 3 D-mannose + YPL147W_M9_misf_G2 in the endoplasmic reticulum. YPL147W_M9_ER demanosylation_s_ERAD3A_sec_Mns1p_complex, no gene assigned.
- 3 H2O + YPL147W_M9_misf_G2 → 3 D-mannose + YPL147W_M9_misf_G3 in the endoplasmic reticulum. YPL147W_M9_ERNG_FL_NG_Htm1p_Pdi1P complex ER demanosylation, no gene assigned.
- YPL147W_M9_misf_G3 → YPL147W_M9_misf_G4 in the endoplasmic reticulum. YPL147W M9 GPImisfoldII, no gene assigned.
- YPL147W_M9_misf_G4 → YPL147W_M9_misf_G5 in the endoplasmic reticulum. YPL147W_M9_Survaliancecplx formation of misfoled protein_Yos9p_Hrd3p_Hrd1p_Usa1p_Der1p, no gene assigned.
- YPL147W_M9_misf → YPL147W_M9_misf2 in the endoplasmic reticulum. YPL147W M9 cycle accumulation, no gene assigned.
- 220 H2O + 220 ATP + YPL147W_M9_misf2 → 220 H+ + 220 phosphate + 220 ADP + YPL147W_M9_misfolding_acc in the endoplasmic reticulum. YPL147W M9 cycle accumulation sec acc kar2p complex, no gene assigned.
- YPL160W_peptide → YPL160W_folding in the cytoplasm. YPL160W folding into c, no gene assigned.
- YPL160W_folding → YPL160W_misfolding in the cytoplasm. YPL160W Misfolding, no gene assigned.
- YPL160W_misfolding → YPL160W_subunit in the cytoplasm. YPL160W Misfolding, no gene assigned.
- 1417 H2O + 1417 ATP + YPL160W_subunit → 1417 H+ + 1417 phosphate + 99 L-glutamate + 28 L-methionine + 97 L-alanine + 37 L-glutamine + 1417 ADP + 64 L-aspartate + 60 L-glycine + 41 L-arginine + 39 L-asparagine + 56 L-serine + 13 L-cysteine + 20 L-histidine + 74 L-isoleucine + 52 L-proline + 57 L-threonine + 13 L-tryptophan + 52 L-tyrosine + 77 L-leucine + 100 L-lysine + 59 L-phenylalanine + 53 L-valine in the cytoplasm. r_YPL160W_subunit_degradation, no gene assigned.
- YPL175W_peptide → YPL175W_translocate_1 in the cytoplasm. YPL175W_Post_translation_PSTB_sec_Sgt2_Get4_Get5_complex, no gene assigned.
- H2O + ATP + YPL175W_translocate_1 → H+ + phosphate + ADP + YPL175W_translocate_2 in the cytoplasm. YPL175W_Post_translation_PSTB_sec_Get3_complex, no gene assigned.
- YPL189W_peptide → YPL189W_translocate_1 in the cytoplasm. YPL189W signal peptide recognition, no gene assigned.
- YPL189W_translocate_1 → YPL189W_translocate_2 in the cytoplasm. YPL189W signal peptide recognition, no gene assigned.
- 2 H2O + 2 GTP + YPL189W_translocate_2 → H+ + 2 phosphate + 2 GDP + YPL189W_translocate_3 in the cytoplasm. Biding of YPL189W-SRPC-SRC to the translocator SEC61C SRCPC and SRC dissociation, no gene assigned.